Path2Models BMID000000142272: Aflatoxin biosynthesis
Organism: Francisella tularensis subsp. holarctica FSC200
1 reaction and 4 genes.
The model assigns no subsystems; reactions are grouped by the KEGG pathway of their KEGG reaction, so a group may be only a fragment of its pathway. Arrows are two-way because the pipeline did not curate directions.

1. Acetyl-CoA:carbon-dioxide ligase (ADP-forming), EC 6.4.1.2
   H(+) + malonyl-CoA(5-) + ADP + phosphate ⇌ acetyl-CoA(4-) + ATP + bicarbonate  (intracellular)
   Genes: FTS_0292 or FTS_1282 or FTS_1551 or FTS_1552

Genes: FTS_0292, FTS_1282, FTS_1551, FTS_1552